Nicotinate and nicotinamide metabolism in Paraprevotella clara CAG:116
Subsystem of 1263095.0 (lanl/friendlyNets), a genome-scale metabolic model of Paraprevotella clara CAG:116. It holds 14 reactions and 14 genes.
The model file names no subsystems; reactions are grouped by the subsystem or pathway that their identifiers have in BiGG, VMH, KEGG or MetaCyc, so a group may be only a fragment of its pathway.

1. NAD+ phosphohydrolase (rxn00076_c0), EC 3.6.1.22, 3.6.1.9
   H2O + NAD => AMP + 2 H+ + Nicotinamide ribonucleotide  (cytosol)
   Genes: CCZ00826.1

2. Nicotinamide ribonucleotide phosphohydrolase (rxn01670_c0), EC 3.1.3.5
   Nicotinamide ribonucleotide + H2O => N-Ribosylnicotinamide + Phosphate  (cytosol)
   Genes: CCZ01119.1 or CCZ01120.1 or CCZ00559.1

3. N-Ribosylnicotinamide:orthophosphate ribosyltransferase (rxn01646_c0), EC 2.4.2.1
   Phosphate + N-Ribosylnicotinamide <=> Nicotinamide + H+ + Ribose 1-phosphate  (cytosol)
   Genes: CCZ02160.1 or CCZ03188.1

4. Nicotinate D-ribonucleoside:orthophosphate ribosyltransferase (rxn01647_c0), EC 2.4.2.1
   Phosphate + Nicotinate D-ribonucleoside <=> H+ + Niacin + Ribose 1-phosphate  (cytosol)
   Genes: CCZ02160.1 or CCZ03188.1

5. nicotinic acid mononucleotide pyrophosphorylase (rxn08981_c0), EC 2.4.2.11, 6.3.4.21
   Niacin + H2O + ATP + PRPP => ADP + Phosphate + PPi + H+ + Nicotinate ribonucleotide  (cytosol)
   Genes: CCZ02874.1

6. Nicotinate D-ribonucleotide phosphohydrolase (rxn02400_c0), EC 3.1.3.5
   Nicotinate ribonucleotide + H2O => Nicotinate D-ribonucleoside + Phosphate  (cytosol)
   Genes: CCZ01119.1 or CCZ01120.1 or CCZ00559.1 or CCZ02792.1

7. ATP:nicotinamide-nucleotide adenylyltransferase (rxn02155_c0), EC 2.7.7.1, 2.7.7.18
   ATP + Nicotinate ribonucleotide <=> Deamido-NAD + PPi  (cytosol)
   Genes: CCZ01178.1

8. deamido-NAD+:ammonia ligase (AMP-forming) (rxn00138_c0), EC 6.3.1.5, 6.3.5.1
   ATP + NH3 + Deamido-NAD => NAD + PPi + AMP + 2 H+  (cytosol)
   Genes: CCZ01503.1

9. Nicotinate D-ribonucleotide:diphosphate phosphoribosyltransferase (rxn01265_c0), EC 2.4.2.11
   PPi + Nicotinate ribonucleotide <=> PRPP + Niacin  (cytosol)
   Genes: CCZ02874.1

10. Nicotinate-nucleotide:pyrophosphate phosphoribosyltransferase (carboxylating) (rxn02402_c0), EC 2.4.2.19
   H+ + PRPP + Quinolinate => CO2 + PPi + Nicotinate ribonucleotide  (cytosol)
   Genes: CCZ00830.1

11. ATP:nicotinamide-nucleotide adenylyltransferase (rxn00105_c0), EC 2.7.7.1, 2.7.7.18
   ATP + Nicotinamide ribonucleotide => NAD + PPi  (cytosol)
   Genes: CCZ01178.1

12. ATP:NAD+ 2'-phosphotransferase (rxn00077_c0), EC 2.7.1.23
   ATP + NAD => NADP + ADP + H+  (cytosol)
   Genes: CCZ00709.1

13. L-aspartate:oxygen oxidoreductase (rxn00338_c0), EC 1.4.3.16
   O2 + L-Aspartate => H2O2 + H+ + Iminoaspartate  (cytosol)
   Genes: CCZ01884.1

14. glycerone phosphate:iminosuccinate alkyltransferase (cyclizing) (rxn02988_c0), EC 2.5.1.72
   Glycerone-phosphate + Iminoaspartate => Quinolinate + 2 H2O + Phosphate  (cytosol)
   Genes: CCZ01892.1